One subsystem of SRR9205599.asm1 (Gibbons-Lab/2021_microbiome_course_data), a genome-scale metabolic model of an organism or community that the file does not name: 29 reactions and 1 gene.
The model file names no subsystems; reactions are grouped by the subsystem or pathway that their identifiers have in BiGG, VMH, KEGG or MetaCyc, so a group may be only a fragment of its pathway.

1. MNXR19104
   Chsterol c + NAD+ => Cholest-4-en-3-one + H+ + NADH  (cytosol)
   Genes: k141_164_62

2. MNXR19061
   Cholest-4-en-3-one + NADH + O2 => H+ + H2O + 26-Hydroxycholest-4-en-3-one + NAD+  (cytosol)

3. CYP2
   26-Hydroxycholest-4-en-3-one + NAD+ => H+ + NADH + 26-Oxocholest-4-en-3-one  (cytosol)

4. CYP3
   H+ + NADH + O2 + 26-Oxocholest-4-en-3-one => 26-Carboxycholest-4-en-3-one + H2O + NAD+  (cytosol)

5. MNXR86378
   ATP + 26-Carboxycholest-4-en-3-one + CoA + 3 H+ => ADP + CoA-cholest-4-en-3-one C8 side chain + Phosphate  (cytosol)

6. MNXR87732
   CoA-cholest-4-en-3-one C8 side chain + FAD => CoA-24-ene-cholest-4-en-3-one C8 side chain + FADH2  (cytosol)

7. ECHA191
   CoA-24-ene-cholest-4-en-3-one C8 side chain + H2O <=> CoA-24-hydroxy-cholest-4-en-3-one C8 side chain  (cytosol)

8. FADB2
   CoA-24-hydroxy-cholest-4-en-3-one C8 side chain + NAD+ => H+ + NADH + CoA-24-one-cholest-4-en-3-one C8 side chain  (cytosol)

9. MNXR76950
   CoA + CoA-24-one-cholest-4-en-3-one C8 side chain => CoA-cholest-4-en-3-one C5 side chain + Propanoyl-CoA  (cytosol)

10. MNXR87732
   CoA-cholest-4-en-3-one C5 side chain + FAD => CoA-22-ene-cholest-4-en-3-one C5 side chain + FADH2  (cytosol)

11. ECHA192
   CoA-22-ene-cholest-4-en-3-one C5 side chain + H2O <=> CoA-22-hydroxy-cholest-4-en-3-one C5 side chain  (cytosol)

12. FADB3
   CoA-22-hydroxy-cholest-4-en-3-one C5 side chain + NAD+ => H+ + NADH + CoA-22-one-cholest-4-en-3-one C5 side chain  (cytosol)

13. MNXR22325
   CoA + CoA-22-one-cholest-4-en-3-one C5 side chain => Acetyl-CoA + CoA-cholest-4-en-3-one C3 side chain  (cytosol)

14. MNXR87738
   CoA-cholest-4-en-3-one C3 side chain + FAD + H+ => CoA-20-ene-cholest-4-en-3-one C5 side chain + FADH2  (cytosol)

15. ECHA193
   CoA-20-ene-cholest-4-en-3-one C5 side chain + H2O <=> CoA-20-hydroxy-cholest-4-en-3-one C5 side chain  (cytosol)

16. MNXR76960
   CoA-20-hydroxy-cholest-4-en-3-one C5 side chain => Androst-4-ene-3,17-dione + 4 H+ + Propanoyl-CoA  (cytosol)

17. MNXR85993
   Androst-4-ene-3,17-dione + NAD+ => Androsta-1,4-diene-3,17-dione + H+ + NADH  (cytosol)

18. R09860
   Androsta-1,4-diene-3,17-dione + H+ + NADH + O2 => 9alpha-Hydroxyandrosta-1,4-diene-3,17-dione + H2O + NAD+  (cytosol)

19. MNXR19078
   9alpha-Hydroxyandrosta-1,4-diene-3,17-dione => Secophenol  (cytosol)

20. MNXR75761
   Secophenol + Reduced FMN + O2 => 3,4-Dihydroxy-9,10-secoandrosta-1,3,5(10)-triene-9,17-dione + FMN C17H19N4O9P + H2O  (cytosol)

21. R04597
   3,4-Dihydroxy-9,10-secoandrosta-1,3,5(10)-triene-9,17-dione + O2 => 9,10-disecoandrosta-1(10),2-dien-4-oate  (cytosol)

22. MNXR76953
   9,10-disecoandrosta-1(10),2-dien-4-oate + H2O => (2Z,4Z)-2-Hydroxyhexa-2,4-dienoic acid + 3-[(3aS,4S,7aS)-7a-Methyl-1,5-dioxo-octahydro-1H-inden-4-yl]propanoic acid  (cytosol)

23. R09960
   H2O + (2Z,4Z)-2-Hydroxyhexa-2,4-dienoic acid => 4-Hydroxy-2-oxohexanoic acid + H+  (cytosol)

24. MNXR22341
   ATP + CoA + 3 H+ + 3-[(3aS,4S,7aS)-7a-Methyl-1,5-dioxo-octahydro-1H-inden-4-yl]propanoic acid => AMP + 3-[(3aS,4S,7aS)-7a-Methyl-1,5-dioxo-octahydro-1H-inden-4-yl]propanoyl-CoA; + Diphosphate  (cytosol)

25. HIPB
   H+ + 3-[(3aS,4S,7aS)-7a-Methyl-1,5-dioxo-octahydro-1H-inden-4-yl]propanoyl-CoA; + NADH => 5-hydroxy-3-[(3aS,4S,5R,7aS)-7a-methyl-1,5-dioxo-octahydro-1H-inden-4-yl]propanoyl-CoA + NAD+  (cytosol)

26. MNXR87739
   5-hydroxy-3-[(3aS,4S,5R,7aS)-7a-methyl-1,5-dioxo-octahydro-1H-inden-4-yl]propanoyl-CoA + FAD => FADH2 + (2E)-3-[(3aS,4S,5R,7aS)-5-hydroxy-7a-methyl-1-oxo-octahydro-1H-inden-4-yl]prop-2-enoyl-CoA  (cytosol)

27. MNXR84970
   H2O + (2E)-3-[(3aS,4S,5R,7aS)-5-hydroxy-7a-methyl-1-oxo-octahydro-1H-inden-4-yl]prop-2-enoyl-CoA => 3-[(3aS,4S,5R,7aS)-5-hydroxy-7a-methyl-1-oxo-octahydro-1H-inden-4-yl]-3-hydroxypropanoyl-CoA  (cytosol)

28. MNXR22345
   3-[(3aS,4S,5R,7aS)-5-hydroxy-7a-methyl-1-oxo-octahydro-1H-inden-4-yl]-3-hydroxypropanoyl-CoA + NAD+ => H+ + 3-[(3aS,4S,5R,7aS)-5-hydroxy-7a-methyl-1-oxo-octahydro-1H-inden-4-yl]-3-oxopropanoyl-CoA + NADH  (cytosol)

29. HIAA
   H2O + 3-[(3aS,4S,5R,7aS)-5-hydroxy-7a-methyl-1-oxo-octahydro-1H-inden-4-yl]-3-oxopropanoyl-CoA => Acetyl-CoA + 3-[(3aS,4S,5R,7aS)-5-hydroxy-7a-methyl-1-oxo-octahydro-1H-indene-4-carboxylate  (cytosol)

Subsystem: Cholesterol degradation